One subsystem of BiGGr 562_46737, a genome-scale metabolic model of Escherichia coli (genome 562.46737): 12 reactions and 21 genes.
The model file names no subsystems; reactions are grouped by the subsystem or pathway that their identifiers have in BiGG, VMH, KEGG or MetaCyc, so a group may be only a fragment of its pathway.

1. fumarate reductase, EC 1.3.99.1
   2-demethylmenaquinol-8 + fumarate(2-) => 2-demethylmenaquinone-8 + succinate(2-)  (cytosol)
   Genes: BNDDDPBB_04911 and BNDDDPBB_04912 and BNDDDPBB_04910 and BNDDDPBB_04909

2. succinyl-CoA synthetase (ADP-forming), EC 6.2.1.5
   ATP(4-) + coenzyme A(4-) + succinate(2-) <=> ADP(3-) + hydrogenphosphate + succinyl-CoA(5-)  (cytosol)
   Genes: BNDDDPBB_03931 and BNDDDPBB_03932

3. fumarase, EC 4.2.1.2
   fumarate(2-) + water <=> (S)-malate(2-)  (cytosol)
   Genes: BNDDDPBB_02403 or BNDDDPBB_04944 or BNDDDPBB_02404

4. Malate dehydrogenase (menaquinone 8 as acceptor)
   (S)-malate(2-) + menaquinone-8 => menaquinol-8 + oxaloacetate(2-)  (cytosol)
   Genes: BNDDDPBB_01618

5. fumarate reductase
   fumarate(2-) + menaquinol-8 => menaquinone-8 + succinate(2-)  (cytosol)
   Genes: BNDDDPBB_04911 and BNDDDPBB_04912 and BNDDDPBB_04910 and BNDDDPBB_04909

6. citrate synthase, EC 2.3.3.1, 2.3.3.16, 2.3.3.3
   acetyl-CoA(4-) + water + oxaloacetate(2-) => citrate(3-) + coenzyme A(4-) + hydron  (cytosol)
   Genes: BNDDDPBB_03940

7. Citrate lyase, EC 4.1.3.6
   citrate(3-) => acetate + oxaloacetate(2-)  (cytosol)
   Genes: BNDDDPBB_04038 and BNDDDPBB_04035 and BNDDDPBB_04036 and BNDDDPBB_04037

8. 2-Oxogluterate dehydrogenase, EC 1.2.1.52, 1.2.4.2, 1.8.1.4
   2-oxoglutarate(2-) + coenzyme A(4-) + NAD(1-) => carbon dioxide + NADH(2-) + succinyl-CoA(5-)  (cytosol)
   Genes: BNDDDPBB_03933 and BNDDDPBB_04570 and BNDDDPBB_03934

9. Malate dehydrogenase (ubiquinone 8 as acceptor)
   (S)-malate(2-) + ubiquinone-8 => oxaloacetate(2-) + ubiquinol-8  (cytosol)
   Genes: BNDDDPBB_01618

10. malate oxidase, EC 1.1.5.4
   (S)-malate(2-) + dioxygen => hydrogen peroxide + oxaloacetate(2-)  (cytosol)

11. aconitase (half-reaction B, Isocitrate hydro-lyase), EC 4.2.1.3
   cis-aconitate(3-) + water <=> isocitrate(3-)  (cytosol)
   Genes: BNDDDPBB_04568 or BNDDDPBB_02880

12. isocitrate dehydrogenase (NADP), EC 1.1.1.42
   isocitrate(3-) + NADP(3-) <=> 2-oxoglutarate(2-) + carbon dioxide + NADPH(4-)  (cytosol)
   Genes: BNDDDPBB_03116

Genes: BNDDDPBB_03940, BNDDDPBB_03116, BNDDDPBB_04911, BNDDDPBB_04912, BNDDDPBB_04910, BNDDDPBB_04909, BNDDDPBB_02403, BNDDDPBB_04944, BNDDDPBB_02404, BNDDDPBB_04038, BNDDDPBB_04035, BNDDDPBB_04036, BNDDDPBB_04037, BNDDDPBB_03933, BNDDDPBB_04570, BNDDDPBB_03934, BNDDDPBB_01618, BNDDDPBB_03931, BNDDDPBB_03932, BNDDDPBB_04568, BNDDDPBB_02880

Subsystem: Citric Acid Cycle